One subsystem of DL (cumbof/muODE), a genome-scale metabolic model of an organism or community that the file does not name: 16 reactions and 2 genes.

1. ATP:2'-deoxy-5-hydroxymethylcytidine-5'-diphosphate phosphotransferase, EC 2.7.4.6
   ATP + 2'-Deoxy-5-hydroxymethylcytidine-5'-diphosphate <=> ADP + 2'-Deoxy-5-hydroxymethylcytidine-5'-triphosphate  (cytosol)
   Genes: CP102280_1_461
   KEGG R00139; MetaNetX MNXR106405

2. ATP:UDP phosphotransferase, EC 2.7.4.6
   ATP + UDP <=> ADP + UTP  (cytosol)
   Genes: CP102280_1_461
   KEGG R00156; MetaNetX MNXR101935

3. Anaerobic Uridine desoxribonucleotide-triphosphate reductase, EC 1.1.98.6
   H+ + Formate + UTP => H2O + CO2 + dUTP  (cytosol)
   Genes: CP102280_1_2542

4. ATP:dUDP phosphotransferase, EC 2.7.4.6
   ATP + dUDP <=> ADP + dUTP  (cytosol)
   Genes: CP102280_1_461
   KEGG R02331; MetaNetX MNXR101938

5. ATP:GDP phosphotransferase, EC 2.7.4.6
   ATP + GDP <=> ADP + GTP  (cytosol)
   Genes: CP102280_1_461
   KEGG R00330; MetaNetX MNXR96119

6. ATP:nucleoside-diphosphate phosphotransferase, EC 2.7.4.6
   ATP + NDP <=> ADP + NTP  (cytosol)
   Genes: CP102280_1_461
   KEGG R00331; MetaNetX MNXR106478

7. ATP:CDP phosphotransferase, EC 2.7.4.6
   ATP + CDP <=> ADP + CTP  (cytosol)
   Genes: CP102280_1_461
   KEGG R00570; MetaNetX MNXR101936

8. Anaerobic Cytosine desoxribonucleotide-triphosphate reductase, EC 1.1.98.6
   H+ + Formate + CTP => H2O + CO2 + dCTP  (cytosol)
   Genes: CP102280_1_2542

9. ATP:dCDP phosphotransferase, EC 2.7.4.6
   ATP + dCDP <=> ADP + dCTP  (cytosol)
   Genes: CP102280_1_461
   KEGG R02326; MetaNetX MNXR101939

10. ATP:IDP phosphotransferase, EC 2.7.4.6
   ATP + IDP <=> ADP + ITP  (cytosol)
   Genes: CP102280_1_461
   KEGG R00722; MetaNetX MNXR101941

11. ATP:dADP phosphotransferase, EC 2.7.4.6
   ATP + dADP <=> ADP + dATP  (cytosol)
   Genes: CP102280_1_461
   KEGG R01137; MetaNetX MNXR101940

12. ATP:dGDP phosphotransferase, EC 2.7.4.6
   ATP + dGDP <=> ADP + dGTP  (cytosol)
   Genes: CP102280_1_461
   KEGG R01857; MetaNetX MNXR96118

13. ATP:dTDP phosphotransferase, EC 2.7.4.6
   ATP + dTDP <=> ADP + TTP  (cytosol)
   Genes: CP102280_1_461
   KEGG R02093; MetaNetX MNXR101937

14. ATP:dIDP phosphotransferase, EC 2.7.4.6
   ATP + dIDP <=> ADP + dITP  (cytosol)
   Genes: CP102280_1_461
   KEGG R03530; MetaNetX MNXR101934

15. Anaerobic Adenosine desoxribonucleotide-triphosphate reductase, EC 1.1.98.6
   H+ + ATP + Formate => H2O + CO2 + dATP  (cytosol)
   Genes: CP102280_1_2542

16. Anaerobic Guanine desoxribonucleotide-triphosphate reductase, EC 1.1.98.6
   H+ + Formate + GTP => H2O + CO2 + dGTP  (cytosol)
   Genes: CP102280_1_2542

Genes: CP102280_1_461, CP102280_1_2542

Subsystem: guanosine deoxyribonucleotides de novo biosynthesis II